Sesquiterpenoid and triterpenoid biosynthesis in Yarrowia lipolytica CLIB122
Subsystem of matlab_r5 (LabFisUFV/lista-GEM), a genome-scale metabolic model of Yarrowia lipolytica CLIB122. It holds 3 reactions and 2 genes.

1. squalene epoxidase (NAD) (r_1010), EC 1.14.14.17
   H+ + NADH + oxygen + squalene -> (S)-2,3-epoxysqualene + H2O + NAD  (endoplasmic reticulum)
   Genes: YALI0E15730g
   Note: Reaction included due to orthology and bidirectional BLAST with S. cerevisiae gene, added by getModelFromHomology

2. squalene epoxidase (NADP) (r_1011), EC 1.14.14.17
   H+ + NADPH + oxygen + squalene -> (S)-2,3-epoxysqualene + H2O + NADP(+)  (endoplasmic reticulum)
   Genes: YALI0E15730g
   Note: Reaction included due to orthology and bidirectional BLAST with S. cerevisiae gene, added by getModelFromHomology

3. squalene synthase (r_1012), EC 2.5.1.21
   2 farnesyl diphosphate + H+ + NADPH -> 2 diphosphate + NADP(+) + squalene  (cytoplasm)
   Genes: YALI0A10076g
   Note: Reaction included due to orthology and bidirectional BLAST with S. cerevisiae gene, added by getModelFromHomology